Pseudomonas_E_yamanorum_MAG_02__testmultiplegenomes_RAST_fbamodel_SEED_model (TheMEMOLab/SalmonMicrobialGenomeAtlas_SMGA): biotin biosynthesis I
Organism: an organism or community that the file does not name
8 reactions and 6 genes.
The model file names no subsystems; reactions are grouped by the subsystem or pathway that their identifiers have in BiGG, VMH, KEGG or MetaCyc, so a group may be only a fragment of its pathway.

reaction | equation | compartment | EC | gene rule | PMID
3 oxo glutaryl acp methyl ester synthase | Malonyl-acyl-carrierprotein- + Malonyl-acp-methyl-ester <=> CO2 + ACP + 3-Ketoglutaryl-ACP-methyl-ester | cytosol_0 | - | Pseudomonas_E_yamanorum_MAG_02__testmultiplegenomes.RAST.CDS.2374 or Pseudomonas_E_yamanorum_MAG_02__testmultiplegenomes.RAST.CDS.5084 | -
3-oxo-glutaryl-[acp] methyl ester reductase | NADPH + H+ + 3-Ketoglutaryl-ACP-methyl-ester <=> NADP + 3-Hydroxyglutaryl-ACP-methyl-ester | cytosol_0 | 1.1.1.100 | Pseudomonas_E_yamanorum_MAG_02__testmultiplegenomes.RAST.CDS.5082 | -
RXN-11477 | 3-Hydroxyglutaryl-ACP-methyl-ester => H2O + Enoylglutaryl-ACP-methyl-esters | cytosol_0 | 4.2.1.59 | Pseudomonas_E_yamanorum_MAG_02__testmultiplegenomes.RAST.CDS.4981 | -
RXN-11478 | NADPH + H+ + Enoylglutaryl-ACP-methyl-esters <=> NADP + Glutaryl-ACP-methyl-esters | cytosol_0 | 1.3.1.10 | Pseudomonas_E_yamanorum_MAG_02__testmultiplegenomes.RAST.CDS.4672 | -
RXN-11479 | Malonyl-acyl-carrierprotein- + Glutaryl-ACP-methyl-esters => CO2 + ACP + 3-Ketopimeloyl-ACP-methyl-esters | cytosol_0 | 2.3.1.41 | Pseudomonas_E_yamanorum_MAG_02__testmultiplegenomes.RAST.CDS.2374 | -
3-oxo-pimeloyl-[acp] methyl ester reductase | NADPH + H+ + 3-Ketopimeloyl-ACP-methyl-esters <=> NADP + 3-hydroxypimeloyl-ACP-methyl-esters | cytosol_0 | 1.1.1.100 | Pseudomonas_E_yamanorum_MAG_02__testmultiplegenomes.RAST.CDS.5082 | -
RXN-11481 | 3-hydroxypimeloyl-ACP-methyl-esters => H2O + Enoylpimeloyl-ACP-methyl-esters | cytosol_0 | 4.2.1.59 | Pseudomonas_E_yamanorum_MAG_02__testmultiplegenomes.RAST.CDS.4981 | -
biotin synthase | 2 S-Adenosyl-L-methionine + L-Cysteine + Dethiobiotin => L-Alanine + 2 L-Methionine + BIOT + 2 5'-Deoxyadenosine | cytosol_0 | 2.8.1.6 | Pseudomonas_E_yamanorum_MAG_02__testmultiplegenomes.RAST.CDS.4923 | -